One subsystem of Path2Models BMID000000140477, a genome-scale metabolic model of Sphingobium sp. SYK-6: 3 reactions and 4 genes.
The model assigns no subsystems; reactions are grouped by the KEGG pathway of their KEGG reaction, so a group may be only a fragment of its pathway. Arrows are two-way because the pipeline did not curate directions.

1. Glutathione: 15-HPETE oxidoreductase, EC 1.11.1.9
   15(S)-HPETE(1-) + 2 glutathione <=> glutathione disulfide(2-) + H2O + 15(S)-HETE(1-)  (intracellular)
   Genes: SLG_23310
   KEGG R07035

2. Glutathione: 5-HPETE oxidoreductase, EC 1.11.1.9
   2 glutathione + 5(S)-HPTE <=> glutathione disulfide(2-) + H2O + 5-hydroxy-6E,8Z,11Z,14Z-icosatetraenoate  (intracellular)
   Genes: SLG_23310
   KEGG R07034

3. (5-Glutamyl)-peptide:amino-acid 5-glutamyltransferase, EC 2.3.2.2
   H(+) + an L-amino acid + leukotriene C4 <=> 5-L-glutamyl amino acid + leukotriene D4  (intracellular)
   Genes: SLG_01570 or SLG_18180 or SLG_32030
   KEGG R03867

Subsystem: Arachidonic acid metabolism